2-methylcitrate cycle I in Phenylobacterium zucineum
Subsystem of Phenylobacterium-zucineum (paromita98/RECONSTRUCTION-OF-GENOME-SCALE-METABOLIC-MODEL), a genome-scale metabolic model of Phenylobacterium zucineum. It holds 7 reactions and 3 genes.

reaction | equation | compartment | EC | gene rule | PMID
rxn00289_c0: (2S,3R)-3-hydroxybutane-1,2,3-tricarboxylate pyruvate-lyase (succinate-forming) | Methylisocitrate <=> Pyruvate + Succinate | cytosol | 4.1.3.30 | - | -
rxn09402_c0: methyisocitrate lyase, mitochondrial | 2-Methylcitrate <=> Pyruvate + Succinate | cytosol | 4.1.3.30 | - | -
rxn00674_c0: Propanoate:CoA ligase (AMP-forming) | ATP + CoA + Propionate => H+ + AMP + PPi + Propionyl-CoA | cytosol | 6.2.1.17 | NC_011144_1_3239391_3241313 or NC_011144_1_3860607_3862535 | -
rxn00679_c0: propanoyl-CoA:oxaloacetate C-propanoyltransferase (thioester-hydrolysing, 1-carboxyethyl-forming) | H2O + Oxaloacetate + Propionyl-CoA => H+ + CoA + 2-Methylcitrate | cytosol | 2.3.3.5, 4.1.3.31 | - | -
rxn00986_c0: ATP:propanoate adenylyltransferase | ATP + Propionate => PPi + Propionyladenylate | cytosol | 6.2.1.17 | NC_011144_1_3239391_3241313 or NC_011144_1_3860607_3862535 | -
rxn00675_c0: Propionyladenylate:CoA propionyltransferase | CoA + Propionyladenylate => H+ + AMP + Propionyl-CoA | cytosol | 6.2.1.17 | NC_011144_1_3239391_3241313 or NC_011144_1_3860607_3862535 | -
rxn03061_c0: (2S,3R)-3-Hydroxybutane-1,2,3-tricarboxylate hydro-lyase | Methylisocitrate <=> H2O + cis-2-Methylaconitate | cytosol | 4.2.1.99 | NC_011144_1_130910_133573 | -

Genes: NC_011144_1_3239391_3241313, NC_011144_1_3860607_3862535, NC_011144_1_130910_133573